# Biosynthesis of secondary metabolites - Dyella sp. M7H15-1 (part 2 of 2)
KEGG pathway dye01110
Organism: Dyella sp. M7H15-1 (Prokaryotes > Bacteria > other Gammaproteobacteria > Dyella)
Derived from the reference map by orthology, which does not show that the pathway is active here.

Further reactions
Pyruvate <=> Acetyl-CoA. Pyruvate + CoA + NAD+ <=> Acetyl-CoA + CO2 + NADH + H+ (R00209, EC 1.2.1.104). Catalysed by pyruvate dehydrogenase E1 component: aceE (EO087_12800); dihydrolipoyl dehydrogenase: lpdA; pyruvate dehydrogenase E2 component (dihydrolipoyllysine-residue acetyltransferase): aceF (EO087_12725).
Oxaloacetate <=> Phosphoenolpyruvate. GTP + Oxaloacetate <=> GDP + Phosphoenolpyruvate + CO2 (R00431, EC 4.1.1.32). Catalysed by phosphoenolpyruvate carboxykinase (GTP): EO087_01165.
Oxaloacetate <=> Phosphoenolpyruvate. ITP + Oxaloacetate <=> IDP + Phosphoenolpyruvate + CO2 (R00726, EC 4.1.1.32). Catalysed by phosphoenolpyruvate carboxykinase (GTP): EO087_01165.
Sinapyl alcohol <=> Syringyl lignin (R03919, EC 1.11.1.21). Catalysed by catalase-peroxidase: katG (EO087_03950).
L-Tyrosine <=> 3-(4-Hydroxyphenyl)pyruvate. L-Tyrosine + 2-Oxoglutarate <=> 3-(4-Hydroxyphenyl)pyruvate + L-Glutamate (R00734, EC 2.6.1.1, 2.6.1.57, 2.6.1.9). Catalysed by aspartate aminotransferase: EO087_04980; histidinol-phosphate aminotransferase: EO087_06550; aromatic-amino-acid transaminase: EO087_11165.
Coniferyl alcohol <=> Guaiacyl lignin (R02596, EC 1.11.1.21). Catalysed by catalase-peroxidase: katG.
4-Coumaryl alcohol <=> p-Hydroxyphenyl lignin (R04007, EC 1.11.1.21). Catalysed by catalase-peroxidase: katG.
Dimethylallyl diphosphate <=> tRNA containing 6-isopentenyladenosine. Dimethylallyl diphosphate + tRNA adenine <=> Diphosphate + tRNA containing 6-isopentenyladenosine (R01122, EC 2.5.1.75). Catalysed by tRNA dimethylallyltransferase: miaA (EO087_04945).
Menaquinone <=> Menaquinol. Menaquinone + H+ + NADH <=> Menaquinol + NAD+ (R02964, EC 1.6.5.2). Catalysed by NAD(P)H dehydrogenase (quinone): EO087_15120.
Isochorismate <=> (2S,3S)-2,3-Dihydro-2,3-dihydroxybenzoate. Isochorismate + H2O <=> (2S,3S)-2,3-Dihydro-2,3-dihydroxybenzoate + Pyruvate (R03037, EC 3.3.2.1). Catalysed by bifunctional isochorismate lyase / aryl carrier protein: EO087_02580.
(2S,3S)-2,3-Dihydro-2,3-dihydroxybenzoate <=> 2,3-Dihydroxybenzoate. (2S,3S)-2,3-Dihydro-2,3-dihydroxybenzoate + NAD+ <=> 2,3-Dihydroxybenzoate + NADH + H+ (R01505, EC 1.3.1.28). Catalysed by 2,3-dihydro-2,3-dihydroxybenzoate dehydrogenase: EO087_02575.
2,3-Dihydroxybenzoate <=> Enterochelin. 6 ATP + 3 2,3-Dihydroxybenzoate + 3 L-Serine <=> Enterochelin + 6 AMP + 6 Diphosphate (R07644, EC 6.3.2.14). Catalysed by bifunctional isochorismate lyase / aryl carrier protein: EO087_02580; L-serine---[L-seryl-carrier protein] ligase: EO087_15515.
Phylloquinol <=> Phylloquinone. Phylloquinone + NADH + H+ <=> Phylloquinol + NAD+ (R03816, EC 1.6.5.2). Catalysed by NAD(P)H dehydrogenase (quinone): EO087_15120.
L-Valine <=> 3-Methyl-2-oxobutanoic acid. L-Valine + Pyruvate <=> 3-Methyl-2-oxobutanoic acid + L-Alanine (R01215, EC 2.6.1.66). Catalysed by alanine-synthesizing transaminase: EO087_12820.
L-Valine <=> 3-Methyl-2-oxobutanoic acid. L-Valine + H2O + NAD+ <=> 3-Methyl-2-oxobutanoic acid + Ammonia + NADH + H+ (R01434, EC 1.4.1.9). Catalysed by leucine dehydrogenase: EO087_15980.
L-Isoleucine <=> (S)-3-Methyl-2-oxopentanoic acid. L-Isoleucine + NAD+ + H2O <=> (S)-3-Methyl-2-oxopentanoic acid + Ammonia + NADH + H+ (R02196, EC 1.4.1.9). Catalysed by leucine dehydrogenase: EO087_15980.
2-Oxoglutarate <=> Succinyl-CoA. 2-Oxoglutarate + CoA + NAD+ <=> Succinyl-CoA + CO2 + NADH + H+ (R08549, EC 1.2.1.105). Catalysed by 2-oxoglutarate dehydrogenase E1 component: EO087_07455; dihydrolipoyl dehydrogenase: lpdA; 2-oxoglutarate dehydrogenase E2 component (dihydrolipoamide succinyltransferase): odhB (EO087_07460).
L-Glutamate <=> N-Acetyl-L-glutamate. Acetyl-CoA + L-Glutamate <=> CoA + N-Acetyl-L-glutamate (R00259, EC 2.3.1.1). Catalysed by bifunctional N-acetylglutamate synthase/kinase: EO087_06245.
N-Acetyl-L-glutamate <=> N-Acetyl-L-glutamate 5-phosphate. ATP + N-Acetyl-L-glutamate <=> ADP + N-Acetyl-L-glutamate 5-phosphate (R02649, EC 2.7.2.8). Catalysed by bifunctional N-acetylglutamate synthase/kinase: EO087_06245.
Uroporphyrinogen I <=> Coproporphyrinogen I. Uroporphyrinogen I <=> Coproporphyrinogen I + 4 CO2 (R04972, EC 4.1.1.37). Catalysed by uroporphyrinogen decarboxylase: EO087_15710.
Heme <=> Heme O. Heme + H2O + trans,trans-Farnesyl diphosphate <=> Heme O + Diphosphate (R07411, EC 2.5.1.141). Catalysed by heme o synthase: EO087_13670.
3-Phospho-D-glycerate <=> 3-Phospho-D-glyceroyl phosphate. ATP + 3-Phospho-D-glycerate <=> ADP + 3-Phospho-D-glyceroyl phosphate (R01512, EC 2.7.2.3). Catalysed by phosphoglycerate kinase: EO087_08585.
3-Phospho-D-glycerate <=> 3-Phosphonooxypyruvate. 3-Phospho-D-glycerate + NAD+ <=> 3-Phosphonooxypyruvate + NADH + H+ (R01513, EC 1.1.1.95). Catalysed by D-3-phosphoglycerate dehydrogenase / 2-oxoglutarate reductase: EO087_08105.
L-Serine <=> Pyruvate. L-Serine <=> Pyruvate + Ammonia (R00220, EC 4.3.1.17, 4.3.1.19). Catalysed by L-serine dehydratase: EO087_09955; threonine dehydratase: EO087_09250.
O-Phospho-L-serine <=> 3-Phosphonooxypyruvate. O-Phospho-L-serine + 2-Oxoglutarate <=> 3-Phosphonooxypyruvate + L-Glutamate (R04173, EC 2.6.1.52). Catalysed by phosphoserine aminotransferase: serC (EO087_05960).
L-Serine <=> L-Cysteine. L-Serine + Hydrogen sulfide <=> L-Cysteine + H2O (R00891, EC 4.2.1.22). Catalysed by cystathionine beta-synthase: EO087_08555.
L-Serine <=> L-Cystathionine. L-Serine + L-Homocysteine <=> L-Cystathionine + H2O (R01290, EC 4.2.1.22). Catalysed by cystathionine beta-synthase: EO087_08555.
L-Cystathionine <=> L-Cysteine. L-Cystathionine + H2O <=> L-Cysteine + Ammonia + 2-Oxobutanoate (R01001, EC 4.4.1.1). Catalysed by cystathionine gamma-lyase: EO087_14105.
L-Homocysteine <=> L-Methionine. 5-Methyltetrahydrofolate + L-Homocysteine <=> Tetrahydrofolate + L-Methionine (R00946, EC 2.1.1.13). Catalysed by 5-methyltetrahydrofolate--homocysteine methyltransferase: metH (EO087_01595), EO087_01600.
2-(2'-Methylthio)ethylmalic acid <=> 3-(2'-Methylthio)ethylmalic acid (R08620, EC 4.2.1.170). Catalysed by 3-isopropylmalate/(R)-2-methylmalate dehydratase large subunit: leuC.
2-Oxo-5-methylthiopentanoic acid <=> Homomethionine. 2-Oxo-5-methylthiopentanoic acid + L-Amino acid <=> Homomethionine + 2-Oxo acid (R08622, EC 2.6.1.-). Catalysed by branched-chain amino acid aminotransferase: EO087_14195.
2-Phospho-D-glycerate <=> Phosphoenolpyruvate. 2-Phospho-D-glycerate <=> Phosphoenolpyruvate + H2O (R00658, EC 4.2.1.11). Catalysed by enolase 1/2/3: EO087_03540.
2-Phospho-D-glycerate <=> 3-Phospho-D-glycerate (R01518, EC 5.4.2.11). Catalysed by 2,3-bisphosphoglycerate-dependent phosphoglycerate mutase: EO087_10915.
Ammonia <=> L-Glutamine. L-Glutamine + H2O <=> L-Glutamate + Ammonia (R00256, EC 6.3.5.5). Catalysed by carbamoyl-phosphate synthase large subunit: carB; carbamoyl-phosphate synthase small subunit: carA.
L-Proline <=> (S)-1-Pyrroline-5-carboxylate. L-Proline + NAD+ <=> (S)-1-Pyrroline-5-carboxylate + NADH + H+ (R01248, EC 1.5.1.2). Catalysed by pyrroline-5-carboxylate reductase: EO087_15755.
L-Proline <=> (S)-1-Pyrroline-5-carboxylate. L-Proline + NADP+ <=> (S)-1-Pyrroline-5-carboxylate + NADPH + H+ (R01251, EC 1.5.1.2). Catalysed by pyrroline-5-carboxylate reductase: EO087_15755.
L-Proline <=> (S)-1-Pyrroline-5-carboxylate. L-Proline + Quinone <=> (S)-1-Pyrroline-5-carboxylate + Hydroquinone (R01253, EC 1.5.5.2). Catalysed by RHH-type transcriptional regulator, proline utilization regulon repressor / proline dehydrogenase / delta 1-pyrroline-5-carboxylate dehydrogenase: putA (EO087_13620).
ATP + Glycerol <=> ADP + sn-Glycerol 3-phosphate (R00847, EC 2.7.1.30). Catalysed by glycerol kinase: glpK (EO087_08770).
CDP-diacylglycerol <=> Phosphatidylserine. CDP-diacylglycerol + L-Serine <=> CMP + Phosphatidylserine (R01800, EC 2.7.8.8). Catalysed by CDP-diacylglycerol---serine O-phosphatidyltransferase: pssA (EO087_07240).
Phosphatidylserine <=> Phosphatidylethanolamine. Phosphatidylserine <=> Phosphatidylethanolamine + CO2 (R02055, EC 4.1.1.65). Catalysed by phosphatidylserine decarboxylase: psd (EO087_05285).
Phosphatidate <=> CDP-diacylglycerol. CTP + Phosphatidate <=> Diphosphate + CDP-diacylglycerol (R01799, EC 2.7.7.41). Catalysed by phosphatidate cytidylyltransferase: EO087_05520.
Phosphatidylcholine <=> 1,2-Diacyl-sn-glycerol. Phosphatidylcholine + H2O <=> 1,2-Diacyl-sn-glycerol + Choline phosphate (R01312, EC 3.1.4.3). Catalysed by phospholipase C: EO087_09870, EO087_10465.
1,2-Diacyl-sn-glycerol <=> Phosphatidate. ATP + 1,2-Diacyl-sn-glycerol <=> ADP + Phosphatidate (R02240, EC 2.7.1.107). Catalysed by diacylglycerol kinase (ATP): EO087_14925.
Phosphatidylcholine <=> (9Z,12Z,15Z)-Octadecatrienoic acid. Phosphatidylcholine + H2O <=> 1-Acyl-sn-glycero-3-phosphocholine + (9Z,12Z,15Z)-Octadecatrienoic acid (R07859, EC 3.1.1.4). Catalysed by phospholipase A1/A2: EO087_03025.
Phosphatidylcholine <=> (9Z,12Z,15Z)-Octadecatrienoic acid. Phosphatidylcholine + H2O <=> 2-Acyl-sn-glycero-3-phosphocholine + (9Z,12Z,15Z)-Octadecatrienoic acid (R07860, EC 3.1.1.32). Catalysed by phospholipase A1/A2: EO087_03025.
Phosphatidylethanolamine <=> 1,2-Diacyl-sn-glycerol. Phosphatidylethanolamine + H2O <=> 1,2-Diacyl-sn-glycerol + Ethanolamine phosphate (R02052, EC 3.1.4.3). Catalysed by phospholipase C: EO087_09870, EO087_10465.
Phosphatidylethanolamine <=> Phosphatidyl-N-methylethanolamine. S-Adenosyl-L-methionine + Phosphatidylethanolamine <=> S-Adenosyl-L-homocysteine + Phosphatidyl-N-methylethanolamine (R02056, EC 2.1.1.17). Catalysed by phosphatidylethanolamine/phosphatidyl-N-methylethanolamine N-methyltransferase: EO087_08675.
Phosphatidyl-N-methylethanolamine <=> Phosphatidyl-N-dimethylethanolamine. S-Adenosyl-L-methionine + Phosphatidyl-N-methylethanolamine <=> S-Adenosyl-L-homocysteine + Phosphatidyl-N-dimethylethanolamine (R03424, EC 2.1.1.71). Catalysed by phosphatidylethanolamine/phosphatidyl-N-methylethanolamine N-methyltransferase: EO087_08675.
Phosphatidyl-N-dimethylethanolamine <=> Phosphatidylcholine. S-Adenosyl-L-methionine + Phosphatidyl-N-dimethylethanolamine <=> S-Adenosyl-L-homocysteine + Phosphatidylcholine (R01320, EC 2.1.1.71). Catalysed by phosphatidylethanolamine/phosphatidyl-N-methylethanolamine N-methyltransferase: EO087_08675.
ADP <=> ATP. ATP + NDP <=> ADP + Nucleoside triphosphate (R00331, EC 2.7.4.6). Catalysed by nucleoside-diphosphate kinase: EO087_00915.
N-Acetyl-L-glutamate 5-semialdehyde <=> N-Acetyl-L-glutamate 5-phosphate. N-Acetyl-L-glutamate 5-semialdehyde + Orthophosphate + NADP+ <=> N-Acetyl-L-glutamate 5-phosphate + NADPH + H+ (R03443, EC 1.2.1.38). Catalysed by N-acetyl-gamma-glutamyl-phosphate reductase: EO087_06240.
S-Adenosylmethioninamine + Putrescine <=> Spermidine. S-Adenosylmethioninamine + Putrescine <=> 5'-Methylthioadenosine + Spermidine (R01920, EC 2.5.1.16). Catalysed by spermidine synthase: EO087_12165.
sn-Glycerol 3-phosphate <=> Glycerone phosphate. sn-Glycerol 3-phosphate + NAD+ <=> Glycerone phosphate + NADH + H+ (R00842, EC 1.1.1.94). Catalysed by glycerol-3-phosphate dehydrogenase (NAD(P)+): EO087_13945.
sn-Glycerol 3-phosphate <=> Glycerone phosphate. sn-Glycerol 3-phosphate + NADP+ <=> Glycerone phosphate + NADPH + H+ (R00844, EC 1.1.1.94). Catalysed by glycerol-3-phosphate dehydrogenase (NAD(P)+): EO087_13945.
sn-Glycerol 3-phosphate <=> Glycerone phosphate. sn-Glycerol 3-phosphate + FAD <=> Glycerone phosphate + FADH2 (R00848, EC 1.1.5.3). Catalysed by glycerol-3-phosphate dehydrogenase: EO087_08780.
sn-Glycerol 3-phosphate <=> 1-Acyl-sn-glycerol 3-phosphate. sn-Glycerol 3-phosphate + Acyl-CoA <=> 1-Acyl-sn-glycerol 3-phosphate + CoA (R00851, EC 2.3.1.15). Catalysed by glycerol-3-phosphate O-acyltransferase: plsB (EO087_13345).
D-Ribulose 5-phosphate <=> D-Xylulose 5-phosphate (R01529, EC 5.1.3.1). Catalysed by ribulose-phosphate 3-epimerase: EO087_06375.
2-Polyprenyl-6-methoxyphenol <=> 2-Polyprenyl-6-methoxy-1,4-benzoquinone. 2-Polyprenyl-6-methoxyphenol + Oxygen <=> 2-Polyprenyl-6-methoxy-1,4-benzoquinone + H2O (R08773, EC 1.14.13.-). Catalysed by 2-octaprenyl-6-methoxyphenol hydroxylase: EO087_08800.
2-Polyprenyl-6-methoxy-1,4-benzoquinone <=> 2-Polyprenyl-3-methyl-6-methoxy-1,4-benzoquinone. 2-Polyprenyl-6-methoxy-1,4-benzoquinone + S-Adenosyl-L-methionine <=> 2-Polyprenyl-3-methyl-6-methoxy-1,4-benzoquinone + S-Adenosyl-L-homocysteine (R08774). Catalysed by demethylmenaquinone methyltransferase / 2-methoxy-6-polyprenyl-1,4-benzoquinol methylase: ubiE.
2-Polyprenyl-3-methyl-6-methoxy-1,4-benzoquinone <=> 2-Polyprenyl-3-methyl-5-hydroxy-6-methoxy-1,4-benzoquinone. 2-Polyprenyl-3-methyl-6-methoxy-1,4-benzoquinone + Reduced acceptor + Oxygen <=> 2-Polyprenyl-3-methyl-5-hydroxy-6-methoxy-1,4-benzoquinone + Acceptor + H2O (R08775, EC 1.14.13.-). Catalysed by 3-demethoxyubiquinol 3-hydroxylase: coq7.
D-Fructose 6-phosphate <=> D-Fructose 1,6-bisphosphate. ATP + D-Fructose 6-phosphate <=> ADP + D-Fructose 1,6-bisphosphate (R00756, EC 2.7.1.11). Catalysed by ATP-dependent phosphofructokinase / diphosphate-dependent phosphofructokinase: EO087_09090.
D-Fructose 1,6-bisphosphate <=> Glycerone phosphate + D-Glyceraldehyde 3-phosphate (R01068, EC 4.1.2.13). Catalysed by fructose-bisphosphate aldolase, class I: EO087_06410.
D-Glyceraldehyde 3-phosphate <=> 3-Phospho-D-glyceroyl phosphate. D-Glyceraldehyde 3-phosphate + Orthophosphate + NAD+ <=> 3-Phospho-D-glyceroyl phosphate + NADH + H+ (R01061, EC 1.2.1.12). Catalysed by glyceraldehyde 3-phosphate dehydrogenase (phosphorylating): gap (EO087_06430).
D-Glyceraldehyde 3-phosphate + D-Fructose 6-phosphate <=> D-Erythrose 4-phosphate + D-Xylulose 5-phosphate. D-Fructose 6-phosphate + D-Glyceraldehyde 3-phosphate <=> D-Erythrose 4-phosphate + D-Xylulose 5-phosphate (R01067, EC 2.2.1.1). Catalysed by transketolase: tkt (EO087_06405).
D-Glyceraldehyde 3-phosphate + Sedoheptulose 7-phosphate <=> D-Xylulose 5-phosphate + D-Ribose 5-phosphate. Sedoheptulose 7-phosphate + D-Glyceraldehyde 3-phosphate <=> D-Ribose 5-phosphate + D-Xylulose 5-phosphate (R01641, EC 2.2.1.1). Catalysed by transketolase: tkt.
D-Ribose 5-phosphate <=> 5-Phospho-alpha-D-ribose 1-diphosphate. ATP + D-Ribose 5-phosphate <=> AMP + 5-Phospho-alpha-D-ribose 1-diphosphate (R01049, EC 2.7.6.1). Catalysed by ribose-phosphate pyrophosphokinase: EO087_15175.
D-Ribose 5-phosphate <=> D-Ribulose 5-phosphate (R01056, EC 5.3.1.6). Catalysed by ribose 5-phosphate isomerase A: rpiA (EO087_10510).
D-Glyceraldehyde 3-phosphate + Sedoheptulose 7-phosphate <=> D-Erythrose 4-phosphate + D-Fructose 6-phosphate. Sedoheptulose 7-phosphate + D-Glyceraldehyde 3-phosphate <=> D-Erythrose 4-phosphate + D-Fructose 6-phosphate (R08575, EC 2.2.1.2). Catalysed by transaldolase: tal (EO087_11265).
D-Fructose 6-phosphate <=> D-Fructose 1,6-bisphosphate. D-Fructose 1,6-bisphosphate + H2O <=> D-Fructose 6-phosphate + Orthophosphate (R00762, EC 3.1.3.11). Catalysed by fructose-1,6-bisphosphatase I: EO087_11880.
D-Fructose 6-phosphate <=> D-Fructose 1,6-bisphosphate. Diphosphate + D-Fructose 6-phosphate <=> Orthophosphate + D-Fructose 1,6-bisphosphate (R00764, EC 2.7.1.90). Catalysed by ATP-dependent phosphofructokinase / diphosphate-dependent phosphofructokinase: EO087_09090.
2-Oxoadipate <=> Glutaryl-CoA. 2-Oxoadipate + CoA + NAD+ <=> Glutaryl-CoA + CO2 + NADH + H+ (R01933, EC 1.2.1.-). Catalysed by dihydrolipoyl dehydrogenase: lpdA; 2-oxoglutarate dehydrogenase E2 component (dihydrolipoamide succinyltransferase): odhB.
Glutaryl-CoA <=> Crotonoyl-CoA. Glutaryl-CoA + Electron-transferring flavoprotein <=> Crotonoyl-CoA + Reduced electron-transferring flavoprotein + CO2 (R02488, EC 1.3.8.6). Catalysed by glutaryl-CoA dehydrogenase: EO087_03650.
Indole <=> L-Tryptophan. L-Serine + Indole <=> L-Tryptophan + H2O (R00674, EC 4.2.1.20). Catalysed by tryptophan synthase alpha chain: EO087_05235; tryptophan synthase beta chain: trpB.
S-Adenosyl-L-methionine <=> S-Adenosylmethioninamine. S-Adenosyl-L-methionine + H+ <=> S-Adenosylmethioninamine + CO2 (R00178, EC 4.1.1.50). Catalysed by S-adenosylmethionine decarboxylase: speD (EO087_05690).
L-Arginine <=> Urea + L-Ornithine. L-Arginine + H2O <=> L-Ornithine + Urea (R00551, EC 3.5.3.1). Catalysed by arginase: rocF (EO087_01950).
L-Arginine <=> Agmatine. L-Arginine <=> Agmatine + CO2 (R00566, EC 4.1.1.19). Catalysed by arginine decarboxylase: speA (EO087_12175).
Isocitrate <=> 2-Oxoglutarate. Isocitrate + NAD+ <=> 2-Oxoglutarate + CO2 + NADH + H+ (R00709, EC 1.1.1.41). Catalysed by isocitrate dehydrogenase (NAD+): EO087_01645.
Isocitrate <=> Oxalosuccinate. Isocitrate + NADP+ <=> Oxalosuccinate + NADPH + H+ (R01899, EC 1.1.1.42). Catalysed by isocitrate dehydrogenase: EO087_11120.
Oxalosuccinate <=> 2-Oxoglutarate. Oxalosuccinate <=> 2-Oxoglutarate + CO2 (R00268, EC 1.1.1.42). Catalysed by isocitrate dehydrogenase: EO087_11120.
(S)-Malate <=> Fumarate. (S)-Malate <=> Fumarate + H2O (R01082, EC 4.2.1.2). Catalysed by fumarate hydratase, class I: EO087_15580; fumarate hydratase, class II: EO087_06785.
D-Glucose 1-phosphate <=> alpha-D-Glucose 6-phosphate (R00959, EC 5.4.2.2). Catalysed by phosphomannomutase / phosphoglucomutase: EO087_12315, EO087_14120.
alpha-D-Glucose 6-phosphate <=> beta-D-Glucose 6-phosphate (R02739, EC 5.3.1.9). Catalysed by glucose-6-phosphate isomerase: EO087_11270.
beta-D-Glucose 6-phosphate <=> D-Glucono-1,5-lactone 6-phosphate. beta-D-Glucose 6-phosphate + NADP+ <=> D-Glucono-1,5-lactone 6-phosphate + NADPH + H+ (R02736, EC 1.1.1.363, 1.1.1.49). Catalysed by glucose-6-phosphate 1-dehydrogenase: zwf (EO087_10700), zwf (EO087_11280).
D-Glucono-1,5-lactone 6-phosphate <=> 6-Phospho-D-gluconate. D-Glucono-1,5-lactone 6-phosphate + H2O <=> 6-Phospho-D-gluconate (R02035, EC 3.1.1.31). Catalysed by 6-phosphogluconolactonase: pgl (EO087_10695).
6-Phospho-D-gluconate <=> D-Ribulose 5-phosphate. 6-Phospho-D-gluconate + NADP+ <=> D-Ribulose 5-phosphate + CO2 + NADPH + H+ (R01528, EC 1.1.1.44). Catalysed by 6-phosphogluconate dehydrogenase: gnd (EO087_11275).
6-Phospho-D-gluconate <=> D-Ribulose 5-phosphate. 6-Phospho-D-gluconate + NAD+ <=> D-Ribulose 5-phosphate + CO2 + NADH + H+ (R10221, EC 1.1.1.343). Catalysed by 6-phosphogluconate dehydrogenase: gnd.
beta-D-Glucose 6-phosphate <=> D-Glucono-1,5-lactone 6-phosphate. beta-D-Glucose 6-phosphate + NAD+ <=> D-Glucono-1,5-lactone 6-phosphate + NADH + H+ (R10907, EC 1.1.1.363). Catalysed by glucose-6-phosphate 1-dehydrogenase: zwf.
alpha-D-Glucose 6-phosphate <=> beta-D-Fructose 6-phosphate (R02740, EC 5.3.1.9). Catalysed by glucose-6-phosphate isomerase: EO087_11270.
alpha-D-Glucose 6-phosphate <=> D-Fructose 6-phosphate (R13199, EC 5.3.1.9). Catalysed by glucose-6-phosphate isomerase: EO087_11270.
D-Glucose 1-phosphate <=> D-Glucose 6-phosphate (R08639, EC 5.4.2.2). Catalysed by phosphomannomutase / phosphoglucomutase: EO087_12315, EO087_14120.
D-Glucose 6-phosphate <=> D-Glucose. ATP + D-Glucose <=> ADP + D-Glucose 6-phosphate (R00299, EC 2.7.1.2). Catalysed by glucokinase: glk (EO087_10740), glk (EO087_13990).
D-Glucose 6-phosphate <=> D-Fructose 6-phosphate (R00771, EC 5.3.1.9). Catalysed by glucose-6-phosphate isomerase: EO087_11270.
1D-myo-Inositol 3-phosphate <=> myo-Inositol. 1D-myo-Inositol 3-phosphate + H2O <=> myo-Inositol + Orthophosphate (R01187, EC 3.1.3.25). Catalysed by myo-inositol-1(or 4)-monophosphatase: EO087_04010.
Starch <=> D-Glucose 1-phosphate. Starch + Orthophosphate <=> Amylose + D-Glucose 1-phosphate (R02111, EC 2.4.1.1). Catalysed by 4-alpha-glucanotransferase: malQ (EO087_01325).
alpha,alpha-Trehalose <=> D-Glucose. alpha,alpha-Trehalose + H2O <=> 2 D-Glucose (R00010, EC 3.2.1.28). Catalysed by alpha,alpha-trehalase: treF (EO087_01355).
alpha,alpha-Trehalose <=> D-Glucose. alpha,alpha-Trehalose + Orthophosphate <=> D-Glucose + beta-D-Glucose 1-phosphate (R02727, EC 2.4.1.64). Catalysed by alpha,alpha-trehalose phosphorylase: pgmB (EO087_10175).
L-Homoserine <=> O-Succinyl-L-homoserine. Succinyl-CoA + L-Homoserine <=> CoA + O-Succinyl-L-homoserine (R01777, EC 2.3.1.46). Catalysed by homoserine O-acetyltransferase/O-succinyltransferase: EO087_08020, EO087_14170.
O-Succinyl-L-homoserine <=> Succinate + L-Cystathionine. O-Succinyl-L-homoserine + L-Cysteine <=> L-Cystathionine + Succinate (R03260, EC 2.5.1.48). Catalysed by cystathionine gamma-synthase: metB (EO087_14175).
Succinate <=> Succinyl-CoA. ATP + Succinate + CoA <=> ADP + Orthophosphate + Succinyl-CoA (R00405, EC 6.2.1.5). Catalysed by succinyl-CoA synthetase alpha subunit: sucD (EO087_10160); succinyl-CoA synthetase beta subunit: EO087_10165.
Succinate <=> Fumarate. Quinone + Succinate <=> Hydroquinone + Fumarate (R02164, EC 1.3.5.1). Catalysed by succinate dehydrogenase flavoprotein subunit: EO087_07890; succinate dehydrogenase iron-sulfur subunit: EO087_07885; succinate dehydrogenase cytochrome b subunit: sdhC (EO087_07900); succinate dehydrogenase membrane anchor subunit: sdhD (EO087_07895).
L-Threonine <=> Glycine. L-Threonine <=> Glycine + Acetaldehyde (R00751, EC 4.1.2.48). Catalysed by threonine aldolase: EO087_06890.
L-Threonine <=> 2-Oxobutanoate. L-Threonine <=> 2-Oxobutanoate + Ammonia (R00996, EC 4.3.1.19). Catalysed by threonine dehydratase: EO087_09250.
Penicillin <=> 6-Aminopenicillanate. Penicillin + H2O <=> Carboxylate + 6-Aminopenicillanate (R02170, EC 3.5.1.11). Catalysed by penicillin G amidase: EO087_05445.
Fe-coproporphyrin III <=> Coproporphyrin III. Fe-coproporphyrin III + 2 H+ <=> Coproporphyrin III + Fe2+ (R11329, EC 4.99.1.9). Catalysed by protoporphyrin/coproporphyrin ferrochelatase: EO087_12590.
Aminofructose 6-phosphate <=> Iminoerythrose 4-phosphate. Aminofructose 6-phosphate + D-Ribose 5-phosphate <=> Iminoerythrose 4-phosphate + Sedoheptulose 7-phosphate (R06590, EC 2.2.1.1). Catalysed by transketolase: tkt.
AMP <=> ADP. ATP + AMP <=> 2 ADP (R00127, EC 2.7.4.3). Catalysed by adenylate kinase: EO087_09085.
IMP <=> 1-(5'-Phosphoribosyl)-5-formamido-4-imidazolecarboxamide. IMP + H2O <=> 1-(5'-Phosphoribosyl)-5-formamido-4-imidazolecarboxamide (R01127, EC 3.5.4.10). Catalysed by phosphoribosylaminoimidazolecarboxamide formyltransferase / IMP cyclohydrolase: purH (EO087_09430).
IMP <=> Xanthosine 5'-phosphate. IMP + NAD+ + H2O <=> Xanthosine 5'-phosphate + NADH + H+ (R01130, EC 1.1.1.205). Catalysed by IMP dehydrogenase: guaB (EO087_00960).
Xanthosine 5'-phosphate <=> Xanthine. Xanthosine 5'-phosphate + Diphosphate <=> Xanthine + 5-Phospho-alpha-D-ribose 1-diphosphate (R02142, EC 2.4.2.8). Catalysed by hypoxanthine phosphoribosyltransferase: EO087_14645.
Xanthosine 5'-phosphate <=> Xanthosine. Xanthosine 5'-phosphate + H2O <=> Xanthosine + Orthophosphate (R02719, EC 3.1.3.5). Catalysed by 5'-nucleotidase: EO087_07120; 5'/3'-nucleotidase: surE (EO087_04125).
L-Asparagine <=> L-Aspartate. L-Asparagine + H2O <=> L-Aspartate + Ammonia (R00485, EC 3.5.1.1). Catalysed by L-asparaginase: EO087_04890.
Sulfate <=> Adenylyl sulfate. ATP + Sulfate <=> Diphosphate + Adenylyl sulfate (R00529, EC 2.7.7.4). Catalysed by bifunctional enzyme CysN/CysC: cysC (EO087_08710); sulfate adenylyltransferase subunit 2: cysD (EO087_08715).
L-Asparagine <=> L-Aspartate. ATP + L-Aspartate + L-Glutamine + H2O <=> AMP + Diphosphate + L-Asparagine + L-Glutamate (R00578, EC 6.3.5.4). Catalysed by asparagine synthase (glutamine-hydrolysing): asnB (EO087_12250).
N-Acetylornithine <=> L-Ornithine. N-Acetylornithine + H2O <=> Acetate + L-Ornithine (R00669, EC 3.5.1.16). Catalysed by acetylornithine deacetylase: EO087_06250.
Ethanol <=> Acetaldehyde. Ethanol + NAD+ <=> Acetaldehyde + NADH + H+ (R00754, EC 1.1.1.1). Catalysed by S-(hydroxymethyl)glutathione dehydrogenase / alcohol dehydrogenase: EO087_04100.
5-Phosphoribosylamine <=> 5-Phospho-alpha-D-ribose 1-diphosphate. 5-Phosphoribosylamine + Diphosphate + L-Glutamate <=> L-Glutamine + 5-Phospho-alpha-D-ribose 1-diphosphate + H2O (R01072, EC 2.4.2.14). Catalysed by amidophosphoribosyltransferase: EO087_03800.
L-Leucine <=> 4-Methyl-2-oxopentanoate. L-Leucine + H2O + NAD+ <=> 4-Methyl-2-oxopentanoate + Ammonia + NADH + H+ (R01088, EC 1.4.1.9). Catalysed by leucine dehydrogenase: EO087_15980.
L-Leucine <=> 4-Methyl-2-oxopentanoate. L-Leucine + 2-Oxoglutarate <=> 4-Methyl-2-oxopentanoate + L-Glutamate (R01090, EC 2.6.1.42). Catalysed by branched-chain amino acid aminotransferase: EO087_14195.
Butanoyl-CoA <=> Crotonoyl-CoA. Butanoyl-CoA + NAD+ <=> Crotonoyl-CoA + NADH + H+ (R01171, EC 1.3.1.44). Catalysed by enoyl-[acyl-carrier protein] reductase / trans-2-enoyl-CoA reductase (NAD+): EO087_02650.
beta-D-Glucose <=> beta-D-Glucose 6-phosphate. ATP + beta-D-Glucose <=> ADP + beta-D-Glucose 6-phosphate (R01600, EC 2.7.1.2). Catalysed by glucokinase: glk.
alpha-D-Glucose <=> alpha-D-Glucose 6-phosphate. ATP + alpha-D-Glucose <=> ADP + alpha-D-Glucose 6-phosphate (R01786, EC 2.7.1.2). Catalysed by glucokinase: glk.
(S)-3-Hydroxybutanoyl-CoA <=> Acetoacetyl-CoA. (S)-3-Hydroxybutanoyl-CoA + NAD+ <=> Acetoacetyl-CoA + NADH + H+ (R01975, EC 1.1.1.35). Catalysed by 3-hydroxyacyl-CoA dehydrogenase / enoyl-CoA hydratase / 3-hydroxybutyryl-CoA epimerase: EO087_14565.
N-Acetylornithine <=> N-Acetyl-L-glutamate 5-semialdehyde. N-Acetylornithine + 2-Oxoglutarate <=> N-Acetyl-L-glutamate 5-semialdehyde + L-Glutamate (R02283, EC 2.6.1.11). Catalysed by acetylornithine/N-succinyldiaminopimelate aminotransferase: EO087_09025.
Prunasin <=> Mandelonitrile. Prunasin + H2O <=> Mandelonitrile + D-Glucose (R02558, EC 3.2.1.21). Catalysed by beta-glucosidase: EO087_07340.
Prunasin <=> Amygdalin. Prunasin + D-Glucose <=> Amygdalin + H2O (R02985, EC 3.2.1.21). Catalysed by beta-glucosidase: EO087_07340.
(S)-3-Hydroxybutanoyl-CoA <=> Crotonoyl-CoA. (S)-3-Hydroxybutanoyl-CoA <=> Crotonoyl-CoA + H2O (R03026, EC 4.2.1.150, 4.2.1.17). Catalysed by short-chain-enoyl-CoA hydratase: EO087_02385; 3-hydroxyacyl-CoA dehydrogenase / enoyl-CoA hydratase / 3-hydroxybutyryl-CoA epimerase: EO087_14565.
Links (S)-2-Methylbutanoyl-CoA and CoA. (S)-2-Methylbutanoyl-CoA + Enzyme N6-(dihydrolipoyl)lysine <=> CoA + [Dihydrolipoyllysine-residue (2-methylpropanoyl)transferase] S-(2-methylbutanoyl)dihydrolipoyllysine (R03174, EC 2.3.1.168). Catalysed by 2-oxoisovalerate dehydrogenase E2 component (dihydrolipoyl transacylase): EO087_01995.
5-Phosphoribosylamine <=> 5'-Phosphoribosylglycinamide. ATP + 5-Phosphoribosylamine + Glycine <=> ADP + Orthophosphate + 5'-Phosphoribosylglycinamide (R04144, EC 6.3.4.13). Catalysed by phosphoribosylamine---glycine ligase: purD (EO087_12460).
5'-Phosphoribosylglycinamide <=> 5'-Phosphoribosyl-N-formylglycinamide. 10-Formyltetrahydrofolate + 5'-Phosphoribosylglycinamide <=> Tetrahydrofolate + 5'-Phosphoribosyl-N-formylglycinamide (R04325, EC 2.1.2.2). Catalysed by phosphoribosylglycinamide formyltransferase 1: EO087_01510.
5'-Phosphoribosyl-N-formylglycinamide <=> 2-(Formamido)-N1-(5'-phosphoribosyl)acetamidine. ATP + 5'-Phosphoribosyl-N-formylglycinamide + L-Glutamine + H2O <=> ADP + Orthophosphate + 2-(Formamido)-N1-(5'-phosphoribosyl)acetamidine + L-Glutamate (R04463, EC 6.3.5.3). Catalysed by phosphoribosylformylglycinamidine synthase: EO087_06860.
2-(Formamido)-N1-(5'-phosphoribosyl)acetamidine <=> Aminoimidazole ribotide. ATP + 2-(Formamido)-N1-(5'-phosphoribosyl)acetamidine <=> ADP + Orthophosphate + Aminoimidazole ribotide (R04208, EC 6.3.3.1). Catalysed by phosphoribosylformylglycinamidine cyclo-ligase: EO087_01515.
Aminoimidazole ribotide <=> 5-Carboxyamino-1-(5-phospho-D-ribosyl)imidazole. ATP + Aminoimidazole ribotide + HCO3- <=> ADP + Orthophosphate + 5-Carboxyamino-1-(5-phospho-D-ribosyl)imidazole (R07404, EC 6.3.4.18). Catalysed by 5-(carboxyamino)imidazole ribonucleotide synthase: EO087_04720.
5-Carboxyamino-1-(5-phospho-D-ribosyl)imidazole <=> 1-(5-Phospho-D-ribosyl)-5-amino-4-imidazolecarboxylate (R07405, EC 5.4.99.18). Catalysed by 5-(carboxyamino)imidazole ribonucleotide mutase: purE (EO087_04725).
1-(5-Phospho-D-ribosyl)-5-amino-4-imidazolecarboxylate <=> 1-(5'-Phosphoribosyl)-5-amino-4-(N-succinocarboxamide)-imidazole. ATP + 1-(5-Phospho-D-ribosyl)-5-amino-4-imidazolecarboxylate + L-Aspartate <=> ADP + Orthophosphate + 1-(5'-Phosphoribosyl)-5-amino-4-(N-succinocarboxamide)-imidazole (R04591, EC 6.3.2.6). Catalysed by phosphoribosylaminoimidazole-succinocarboxamide synthase: EO087_06390.
1-(5'-Phosphoribosyl)-5-amino-4-(N-succinocarboxamide)-imidazole <=> 1-(5'-Phosphoribosyl)-5-amino-4-imidazolecarboxamide. 1-(5'-Phosphoribosyl)-5-amino-4-(N-succinocarboxamide)-imidazole <=> Fumarate + 1-(5'-Phosphoribosyl)-5-amino-4-imidazolecarboxamide (R04559, EC 4.3.2.2). Catalysed by adenylosuccinate lyase: EO087_06790.
1-(5'-Phosphoribosyl)-5-amino-4-imidazolecarboxamide <=> 1-(5'-Phosphoribosyl)-5-formamido-4-imidazolecarboxamide. 10-Formyltetrahydrofolate + 1-(5'-Phosphoribosyl)-5-amino-4-imidazolecarboxamide <=> Tetrahydrofolate + 1-(5'-Phosphoribosyl)-5-formamido-4-imidazolecarboxamide (R04560, EC 2.1.2.3). Catalysed by phosphoribosylaminoimidazolecarboxamide formyltransferase / IMP cyclohydrolase: purH.
5'-Phosphoribosylglycinamide <=> 5'-Phosphoribosyl-N-formylglycinamide. Formate + ATP + 5'-Phosphoribosylglycinamide <=> ADP + Orthophosphate + 5'-Phosphoribosyl-N-formylglycinamide (R06974, EC 6.3.1.21). Catalysed by phosphoribosylglycinamide formyltransferase 2: EO087_04270.
(2S,3S)-3-Hydroxy-2-methylbutanoyl-CoA <=> 2-Methylacetoacetyl-CoA. (2S,3S)-3-Hydroxy-2-methylbutanoyl-CoA + NAD+ <=> 2-Methylacetoacetyl-CoA + NADH + H+ (R04203, EC 1.1.1.35). Catalysed by 3-hydroxyacyl-CoA dehydrogenase / enoyl-CoA hydratase / 3-hydroxybutyryl-CoA epimerase: EO087_14565.
(2S,3S)-3-Hydroxy-2-methylbutanoyl-CoA <=> 2-Methylbut-2-enoyl-CoA. (2S,3S)-3-Hydroxy-2-methylbutanoyl-CoA <=> 2-Methylbut-2-enoyl-CoA + H2O (R04204, EC 4.2.1.17). Catalysed by 3-hydroxyacyl-CoA dehydrogenase / enoyl-CoA hydratase / 3-hydroxybutyryl-CoA epimerase: EO087_14565.
2-Octaprenyl-6-methoxy-1,4-benzoquinone <=> 2-Octaprenyl-3-methyl-6-methoxy-1,4-benzoquinone. 2-Octaprenyl-6-methoxy-1,4-benzoquinone + S-Adenosyl-L-methionine <=> 2-Octaprenyl-3-methyl-6-methoxy-1,4-benzoquinone + S-Adenosyl-L-homocysteine (R04990). Catalysed by demethylmenaquinone methyltransferase / 2-methoxy-6-polyprenyl-1,4-benzoquinol methylase: ubiE.
2-Octaprenyl-3-methyl-5-hydroxy-6-methoxy-1,4-benzoquinone <=> Ubiquinone-8. 2-Octaprenyl-3-methyl-5-hydroxy-6-methoxy-1,4-benzoquinone + S-Adenosyl-L-methionine <=> Ubiquinone-8 + S-Adenosyl-L-homocysteine (R05614, EC 2.1.1.64). Catalysed by 2-polyprenyl-6-hydroxyphenyl methylase / 3-demethylubiquinone-9 3-methyltransferase: ubiG.
Diplopterol <=> Squalene. Squalene + H2O <=> Diplopterol (R07323, EC 4.2.1.129). Catalysed by squalene-hopene/tetraprenyl-beta-curcumene cyclase: shc (EO087_12870).
UDP-glucose <=> D-Glucose 1-phosphate. UTP + D-Glucose 1-phosphate <=> Diphosphate + UDP-glucose (R00289, EC 2.7.7.9). Catalysed by UTP--glucose-1-phosphate uridylyltransferase: galU (EO087_03200).
D-Fructose <=> D-Fructose 6-phosphate. ATP + D-Fructose <=> ADP + D-Fructose 6-phosphate (R00760, EC 2.7.1.4). Catalysed by fructokinase: EO087_10210.
(S)-3-Methyl-2-oxopentanoic acid + Enzyme N6-(lipoyl)lysine <=> [Dihydrolipoyllysine-residue (2-methylpropanoyl)transferase] S-(2-methylbutanoyl)dihydrolipoyllysine + CO2 (R04225, EC 1.2.4.4). Catalysed by 2-oxoisovalerate dehydrogenase E1 component subunit alpha: pdhA (EO087_02005); 2-oxoisovalerate dehydrogenase E1 component subunit beta: EO087_02000; 2-oxoisovalerate dehydrogenase E1 component: EO087_03655.
Prephytoene diphosphate <=> all-trans-Phytoene + Diphosphate (R07270, EC 2.5.1.32). Catalysed by 15-cis-phytoene synthase: EO087_08265.
Enzyme N6-(dihydrolipoyl)lysine + NAD+ <=> Enzyme N6-(lipoyl)lysine + NADH + H+ (R07618, EC 1.8.1.4). Catalysed by dihydrolipoyl dehydrogenase: lpdA.

Other genes on the map
EO087_00765: carbon-nitrogen hydrolase [K12251; EC 3.5.1.53]

Modules complete in this genome
Shikimate pathway, phosphoenolpyruvate + erythrose-4P => chorismate (M00022)
Tryptophan biosynthesis, chorismate => tryptophan (M00023)
Phenylalanine biosynthesis, chorismate => phenylpyruvate => phenylalanine (M00024)
Riboflavin biosynthesis, plants and bacteria, GTP => riboflavin/FMN/FAD (M00125)
C10-C20 isoprenoid biosynthesis, bacteria (M00364)
Histidine biosynthesis, PRPP => histidine (M00026)
Threonine biosynthesis, aspartate => homoserine => threonine (M00018)
Heme biosynthesis, plants and bacteria, glutamate => heme (M00121)
Leucine biosynthesis, 2-oxoisovalerate => 2-oxoisocaproate (M00432)
dTDP-L-Rha biosynthesis, Glc-1P => dTDP-L-Rha (M00793)
